One subsystem of AGORA2 Salmonella enterica subsp enterica serovar Newport str CVM 35199, a genome-scale metabolic model of Salmonella enterica subsp enterica serovar Newport str CVM 35199, version 2.01: 30 reactions and 33 genes.

- D-Arabinose 5-phosphate + Water + Phosphoenolpyruvate <=> 3-Deoxy-D-manno-octulosonate 8-phosphate + hydrogenphosphate in the cytosol. 3-deoxy-D-manno-octulosonic-acid 8-phosphate synthease, reversible (EC 2.5.1.55), encoded by SEEN199_RS31935.
- Water + 3-Deoxy-D-manno-octulosonate 8-phosphate => 3-Deoxy-D-manno-2-octulosonate + hydrogenphosphate in the cytosol. 3-deoxy-manno-octulosonate-8-phosphatase (EC 3.1.3.45), encoded by SEEN199_RS32175.
- CTP + 3-Deoxy-D-manno-2-octulosonate => CMP-3-deoxy-D-manno-octulosonate + Diphosphate in the cytosol. 3-deoxy-manno-octulosonate cytidylyltransferase (EC 2.7.7.38), encoded by (SEEN199_RS43190 or WP_000011581.1) or (SEEN199_RS45030 or WP_000922422.1).
- CMP-3-deoxy-D-manno-octulosonate + KDO-lipid IV(A) <=> CMP + proton + KDO(2)-lipid IV(A) in the cytosol. 3-deoxy-D-manno-octulosonic acid transferase (EC 2.4.99.13), no gene assigned.
- Dodecanoyl-ACP (n-C12:0ACP) + KDO(2)-lipid IV(A) => acyl carrier protein + KDO(2)-lipid IV(A) with laurate in the cytosol. Endotoxin Synthesis (lauroyl transferase) (EC 2.3.1.-), encoded by WP_000163977.1 or SEEN199_RS26760 or SEEN199_RS43615 or SEEN199_RS30615.
- KDO(2)-lipid IV(A) with laurate + Myristoyl-ACP (n-C14:0ACP) => acyl carrier protein + KDO(2)-lipid (A) in the cytosol. Endotoxin Synthesis (myristoyl transferase) (EC 2.3.1.-), encoded by WP_000448400.1.
- ADP-L-glycero-D-manno-heptose + KDO(2)-lipid (A) => ADP + proton + heptosyl-kdo2-lipidA in the cytosol. heptosyltransferase I (LPS core synthesis) (EC 2.4.1.-), encoded by SEEN199_RS29620.
- ADP-L-glycero-D-manno-heptose + heptosyl-kdo2-lipidA => ADP + proton + heptosyl-heptosyl-kdo2-lipidA in the cytosol. heptosyltransferase II (LPS core synthesis) (EC 2.4.1.-), encoded by SEEN199_RS29615.
- ATP + heptosyl-heptosyl-kdo2-lipidA => ADP + proton + phospho-heptosyl-heptosyl-kdo2-lipidA in the cytosol. LPS heptose kinase I (LPS core synthesis) (EC 2.7.1.166), encoded by SEEN199_RS29665.
- ADP-L-glycero-D-manno-heptose + phospho-heptosyl-heptosyl-kdo2-lipidA => ADP + proton + heptosyl-phospho-heptosyl-heptosyl-kdo2-lipidA in the cytosol. heptosyltransferase III (LPS core synthesis) (EC 2.4.1.-), encoded by SEEN199_RS29675.
- ATP + heptosyl-phospho-heptosyl-heptosyl-kdo2-lipidA => ADP + proton + phospho-heptosyl-phospho-heptosyl-heptosyl-kdo2-lipidA in the cytosol. LPS heptose kinase II (LPS core synthesis) (EC 2.7.1.167), encoded by SEEN199_RS29640.
- CMP-3-deoxy-D-manno-octulosonate + phospho-heptosyl-phospho-heptosyl-heptosyl-kdo2-lipidA => CMP + proton + kdo-phospho-heptosyl-phospho-heptosyl-heptosyl-kdo2-lipidA in the cytosol. 3-deoxy-D-manno-octulosonic acid transferase III (LPS core biosynthesis) (EC 2.4.99.12), encoded by SEEN199_RS29635.
- dTDP-L-rhamnose + kdo-phospho-heptosyl-phospho-heptosyl-heptosyl-kdo2-lipidA => dTDP + proton + inner core oligosaccharide lipid A (E coli) in the cytosol. rhamnosyltransferase I (LPS core biosynthesis) (EC 2.4.1.-), no gene assigned.
- inner core oligosaccharide lipid A (E coli) + UDPglucose => glucosyl-inner core oligosaccharide lipid A + proton + UDP in the cytosol. glucosyltransferase I (LPS core synthesis) (EC 2.4.1.-), encoded by SEEN199_RS29670.
- glucosyl-inner core oligosaccharide lipid A + UDPglucose => galactosyl-glucosyl-inner core oligosaccharide lipid A + proton + UDP in the cytosol. galactosyltransferase I (LPS core synthesis) (EC 2.4.1.-), encoded by SEEN199_RS29655.
- galactosyl-glucosyl-inner core oligosaccharide lipid A + UDPglucose => glucosyl-galactosyl-glucosyl-inner core oligosaccharide lipid A + proton + UDP in the cytosol. glucosyltransferase II (LPS core synthesis) (EC 2.4.1.-), no gene assigned.
- glucosyl-galactosyl-glucosyl-inner core oligosaccharide lipid A + UDPglucose => glucosyl-glucosyl-galactosyl-glucosyl-inner core oligosaccharide lipid A + proton + UDP in the cytosol. glucosyltransferase III (LPS core synthesis) (EC 2.4.1.-), no gene assigned.
- ADP-L-glycero-D-manno-heptose + glucosyl-glucosyl-galactosyl-glucosyl-inner core oligosaccharide lipid A => ADP + core oligosaccharide lipid A + proton in the cytosol. heptosyltransferase IV (LPS core synthesis) (EC 2.4.1.56), encoded by SEEN199_RS29630.
- CMP-3-deoxy-D-manno-octulosonate + 2,3,23-Tetrakis(beta-hydroxymyristoyl)-D-glucosaminyl-1,6-beta-D-glucosamine 1,4-bisphosphate => CMP + proton + KDO-lipid IV(A) in the cytosol. 3-deoxy-D-manno-octulosonic acid transferase (EC 2.4.99.12), no gene assigned.
- Sedoheptulose 7-phosphate <=> D-Glycero-D-manno-heptose 7-phosphate in the cytosol. sedoheptulose 7-phosphate isomerase (reversible) (EC 5.3.1.-), no gene assigned.
- ATP + D-Glycero-D-manno-heptose 7-phosphate => ADP + D-Glycero-D-manno-heptose 1,7-bisphosphate + proton in the cytosol. D-glycero-D-manno-heptose 7-phosphate kinase (EC 2.7.1.167, 2.7.7.70), no gene assigned.
- D-Glycero-D-manno-heptose 1,7-bisphosphate + Water => D-Glycero-D-manno-heptose 1-phosphate + hydrogenphosphate in the cytosol. D-glycero-D-manno-heptose 1,7-bisphosphate phosphatase (EC 3.1.3.82, 3.1.3.83), encoded by SEEN199_RS45160.
- ATP + D-Glycero-D-manno-heptose 1-phosphate + proton => ADP-D-glycero-D-manno-heptose + Diphosphate in the cytosol. D-glycero-D-manno-hepose 1-phosphate adenyltransferase (EC 2.7.1.167, 2.7.7.70), no gene assigned.
- ADP-D-glycero-D-manno-heptose => ADP-L-glycero-D-manno-heptose in the cytosol. ADP-D-glycero-D-manno-heptose epimerase (EC 5.1.3.20), encoded by SEEN199_RS29610 or WP_000525756.1.
- dTDP-4-dehydro-6-deoxy-L-mannose(2-) + proton + Nicotinamide adenine dinucleotide phosphate - reduced <=> dTDP-L-rhamnose + Nicotinamide adenine dinucleotide phosphate in the cytosol. dTDP-4-dehydrorhamnose reductase, reversible (EC 1.1.1.133), encoded by SEEN199_RS27810 or SEEN199_RS27810.
- Water + UDP-3-O-(3-hydroxytetradecanoyl)-N-acetylglucosamine => Acetate + UDP-3-O-(3-hydroxytetradecanoyl)-D-glucosamine in the cytosol. UDP-3-O-acetylglucosamine deacetylase (EC 3.5.1.108), encoded by SEEN199_RS44580 or WP_000595487.1.
- (R)-3-Hydroxytetradecanoyl-[acyl-carrier protein] + UDP-3-O-(3-hydroxytetradecanoyl)-D-glucosamine => acyl carrier protein + proton + UDP-2,3-bis(3-hydroxytetradecanoyl)glucosamine in the cytosol. UDP-3-O-(3-hydroxymyristoyl)glucosamine acyltransferase (EC 2.3.1.191), encoded by SEEN199_RS45050.
- 2,3-Bis(3-hydroxytetradecanoyl)-beta-D-glucosaminyl 1-phosphate + UDP-2,3-bis(3-hydroxytetradecanoyl)glucosamine => proton + Lipid A Disaccharide + UDP in the cytosol. Lipid A disaccaride synthase (EC 2.4.1.182), encoded by SEEN199_RS45065 or WP_000741217.1.
- ATP + Lipid A Disaccharide => ADP + proton + 2,3,23-Tetrakis(beta-hydroxymyristoyl)-D-glucosaminyl-1,6-beta-D-glucosamine 1,4-bisphosphate in the cytosol. Tetraacyldisaccharide 4kinase (EC 2.7.1.130), encoded by WP_000561680.1 or SEEN199_RS43205.
- Water + UDP-2,3-bis(3-hydroxytetradecanoyl)glucosamine => 2 proton + 2,3-Bis(3-hydroxytetradecanoyl)-beta-D-glucosaminyl 1-phosphate + UMP in the cytosol. UDP-sugar hydrolase (EC 3.6.1.45), encoded by WP_000212283.1 or SEEN199_RS35685.

Subsystem: Lipopolysaccharide biosynthesis